SRR9220699.asm1 (Gibbons-Lab/2021_microbiome_course_data): Oxidative Phosphorylation
Organism: an organism or community that the file does not name
19 reactions and 24 genes.
The model file names no subsystems; reactions are grouped by the subsystem or pathway that their identifiers have in BiGG, VMH, KEGG or MetaCyc, so a group may be only a fragment of its pathway.

reaction | equation | compartment | EC | gene rule | PMID
ATPS4rpp: ATP synthase (four protons for one ATP) (periplasm) | ADP [cytosol] + 4 H+ [periplasm] + Phosphate [cytosol] <-> ATP [cytosol] + H2O [cytosol] + 3 H+ [cytosol] | several | 3.6.3.14 | (k141_65_76 and k141_65_77 and k141_65_82) or (k141_65_76 and k141_65_77 and k141_65_81 and k141_65_82) or (k141_65_76 and k141_65_77 and k141_65_78 and k141_65_81 and k141_65_82) | -
CA2abc: Calcium transport via ABC system | ATP [cytosol] + Calcium [extracellular space] + H2O [cytosol] -> ADP [cytosol] + Calcium [cytosol] + H+ [cytosol] + Phosphate [cytosol] | several | 3.6.3.8 | k141_112_47 or k141_51_114 or k141_91_32 | -
G3PD5: Glycerol-3-phosphate dehydrogenase (ubiquinone-8) | Glycerol 3-phosphate + Ubiquinone-8 -> Dihydroxyacetone phosphate + Ubiquinol-8 | cytosol | - | k141_21_4 | -
L_LACD2: L-Lactate dehydrogenase (ubiquinone) | L-Lactate + Ubiquinone-8 -> Pyruvate + Ubiquinol-8 | cytosol | 1.1.2.3 | k141_74_39 | -
POX: Pyruvate oxidase | H2O + Pyruvate + Ubiquinone-8 -> Acetate + CO2 + Ubiquinol-8 | cytosol | - | k141_119_65 | -
NADH5: NADH dehydrogenase (ubiquinone-8 ) | H+ + NADH + Ubiquinone-8 -> NAD+ + Ubiquinol-8 | cytosol | - | k141_38_35 or k141_66_21 | -
NADH9: NADH dehydrogenase (demethylmenaquinone-8 & 0 protons) | 2-Demethylmenaquinone 8 + H+ + NADH -> 2-Demethylmenaquinol 8 + NAD+ | cytosol | - | k141_38_35 | -
NADTRHD: NAD transhydrogenase | NAD+ + NADPH -> NADH + NADP+ | cytosol | 1.6.1.1, 1.6.1.2, 1.6.1.3 | k141_58_74 | -
NTRIR2x: Nitrite Reductase (NADH) | 5 H+ + 3 NADH + Nitrite -> 2 H2O + 3 NAD+ + Ammonium | cytosol | 1.7.1.15, 1.7.1.4 | k141_115_60 or k141_21_7 or k141_50_94 or k141_84_5 | -
QMO2: Quinol monooxygenase (Ubiquinol-8) | 2 O2 + Ubiquinol-8 -> 2 H+ + 2 Superoxide anion + Ubiquinone-8 | cytosol | - | - | -
SUCD4: Succinate dehyrdogenase | FADH2 + Ubiquinone-8 -> FAD + Ubiquinol-8 | cytosol | - | k141_74_85 | -
SUCDi: Succinate dehydrogenase (irreversible) | Ubiquinone-8 + Succinate -> Fumarate + Ubiquinol-8 | cytosol | - | k141_74_85 | -
TETDHpp3: Tetrathionate Dehydrogenase ubiquinone 8  periplasm | Ubiquinol-8 [cytosol] + Tetrathionate [periplasm] -> 2 H+ [periplasm] + Ubiquinone-8 [cytosol] + 2 Thiosulfate [periplasm] | several | - | - | -
THD2pp: NAD(P) transhydrogenase (periplasm) | 2 H+ [periplasm] + NADH [cytosol] + NADP+ [cytosol] -> 2 H+ [cytosol] + NAD+ [cytosol] + NADPH [cytosol] | several | 1.6.1.1 | k141_58_74 | -
TRDR: Thioredoxin reductase (NADPH) | H+ + NADPH + Oxidized thioredoxin -> NADP+ + Reduced thioredoxin | cytosol | 1.6.4.5, 1.8.1.9 | k141_29_9 or k141_65_21 or k141_66_5 or k141_74_21 or (k141_65_21 and k141_74_21) or (k141_66_5 and k141_74_21) | -
CYTBD2pp: Cytochrome oxidase bd (menaquinol-8: 2 protons) (periplasm) | 2 H+ [cytosol] + Menaquinol 8 [cytosol] + 0.5 O2 [cytosol] -> H2O [cytosol] + 2 H+ [periplasm] + Menaquinone 8 [cytosol] | several | - | k141_58_134 | -
G3PD6: Glycerol-3-phosphate dehydrogenase (menaquinone-8) | Glycerol 3-phosphate + Menaquinone 8 -> Dihydroxyacetone phosphate + Menaquinol 8 | cytosol | - | k141_21_4 | -
L_LACD3: L-Lactate dehydrogenase (menaquinone) | L-Lactate + Menaquinone 8 -> Menaquinol 8 + Pyruvate | cytosol | 1.1.2.3 | k141_74_39 | -
NADH10: NADH dehydrogenase (menaquinone-8 & 0 protons) | H+ + Menaquinone 8 + NADH -> Menaquinol 8 + NAD+ | cytosol | - | k141_38_35 | -